bja00860 in an organism or community that the file does not name
Subsystem of nodulatedPlant (diCenzo-Lab/011_2023_Soybean_FBA), a genome-scale metabolic model of an organism or community that the file does not name. It holds 12 reactions and 11 genes.
The model file names no subsystems; reactions are grouped by the subsystem or pathway that their identifiers have in BiGG, VMH, KEGG or MetaCyc, so a group may be only a fragment of its pathway.

1. Bacteroid_ACAAPL
   Bacteroid_adcobhex + Bacteroid_appl + Bacteroid_atp => Bacteroid_adocbi + Bacteroid_adp + Bacteroid_h + Bacteroid_pi  (cytosol)
   Genes: Bacteroid_blr3257 and Bacteroid_blr3258

2. Bacteroid_ADCOBASr
   Bacteroid_adcobhex + Bacteroid_appl <=> Bacteroid_adocbi + Bacteroid_h2o  (cytosol)

3. Bacteroid_HMBS
   Bacteroid_h2o + 4 Bacteroid_ppbng => Bacteroid_hmbil + 4 Bacteroid_nh3  (cytosol)
   Genes: Bacteroid_blr2398

4. Bacteroid_UPP3S
   Bacteroid_hmbil => Bacteroid_h2o + Bacteroid_uppg3  (cytosol)
   Genes: Bacteroid_bll0566

5. Bacteroid_UPPDC1
   4 Bacteroid_h + Bacteroid_uppg3 => 4 Bacteroid_co2 + Bacteroid_cpppg3  (cytosol)
   Genes: Bacteroid_bll2399

6. Bacteroid_CPPPGO
   Bacteroid_cpppg3 + 2 Bacteroid_h + Bacteroid_o2 => 2 Bacteroid_co2 + 2 Bacteroid_h2o + Bacteroid_pppg9  (cytosol)
   Genes: Bacteroid_bll2481

7. Bacteroid_PPPGO
   3 Bacteroid_o2 + Bacteroid_pppg9 => 3 Bacteroid_h2o2 + Bacteroid_ppp9  (cytosol)

8. Bacteroid_FCLT
   Bacteroid_fe2 + Bacteroid_ppp9 => 2 Bacteroid_h + Bacteroid_pheme  (cytosol)
   Genes: Bacteroid_bll7752

9. Bacteroid_ALASm
   Bacteroid_gly + Bacteroid_h + Bacteroid_succoa => Bacteroid_5aop + Bacteroid_co2 + Bacteroid_coa  (cytosol)
   Genes: Bacteroid_bll1200

10. Bacteroid_G1SATi
   Bacteroid_5aop <=> Bacteroid_glu1sa  (cytosol)
   Genes: Bacteroid_blr3552

11. Bacteroid_PPBNGS
   2 Bacteroid_5aop => 2 Bacteroid_h2o + Bacteroid_h + Bacteroid_ppbng  (cytosol)
   Genes: Bacteroid_blr5037

12. Bacteroid_GLUTRR
   Bacteroid_atp + Bacteroid_glu__L + Bacteroid_h + Bacteroid_nadph => Bacteroid_amp + Bacteroid_glu1sa + Bacteroid_nadp + Bacteroid_ppi  (cytosol)
   Genes: Bacteroid_blr4838